anaerobic energy metabolism (invertebrates, cytosol) in Hyphomicrobium nitrativorans
Subsystem of Hyphomicrobium-nitrativorans (paromita98/RECONSTRUCTION-OF-GENOME-SCALE-METABOLIC-MODEL), a genome-scale metabolic model of Hyphomicrobium nitrativorans. It holds 20 reactions and 8 genes.

reaction | equation | compartment | EC | gene rule | PMID
rxn00191_c0: L-Alanine:2-oxoglutarate aminotransferase | 2-Oxoglutarate + L-Alanine <-> Pyruvate + L-Glutamate | cytosol | 2.6.1.2 | - | -
rxn00260_c0: L-Aspartate:2-oxoglutarate aminotransferase | 2-Oxoglutarate + L-Aspartate <-> L-Glutamate + Oxaloacetate | cytosol | 2.6.1.1 | NC_022997_1_1912872_1914077 | -
rxn00493_c0: L-Phenylalanine:2-oxoglutarate aminotransferase | 2-Oxoglutarate + L-Phenylalanine <-> L-Glutamate + Phenylpyruvate | cytosol | 2.6.1.1, 2.6.1.57, 2.6.1.27 | NC_022997_1_1834355_1835497 or NC_022997_1_1912872_1914077 | -
rxn00527_c0: L-Tyrosine:2-oxoglutarate aminotransferase | 2-Oxoglutarate + L-Tyrosine <-> L-Glutamate + p-hydroxyphenylpyruvate | cytosol | 2.6.1.1 | NC_022997_1_1834355_1835497 or NC_022997_1_1912872_1914077 | -
rxn00647_c0: L-Cysteine:2-oxoglutarate aminotransferase | 2-Oxoglutarate + L-Cysteine <-> L-Glutamate + Mercaptopyruvate | cytosol | 2.6.1.3 | NC_022997_1_1912872_1914077 or NC_022997_1_3286014_3287189 or NC_022997_1_683362_682187 | -
rxn01757_c0: L-Cysteate:2-oxoglutarate aminotransferase | 2-Oxoglutarate + L-Cysteate <-> L-Glutamate + 3-Sulfopyruvate | cytosol | 2.6.1.1 | NC_022997_1_1912872_1914077 | -
rxn01906_c0: 3-Sulfino-L-alanine:2-oxoglutarate aminotransferase | 2-Oxoglutarate + 3-Sulfinoalanine <-> L-Glutamate + 3-Sulfinopyruvate | cytosol | 2.6.1.1 | NC_022997_1_1912872_1914077 | -
rxn15507_c0: L-erythro-4-Hydroxyglutamate:2-oxoglutarate aminotransferase | 2-Oxoglutarate + (2S,4R)-2-amino-4-hydroxypentanedioate <-> L-Glutamate + (2R)-2-hydroxy-4-oxopentanedioate | cytosol | 2.6.1.1 | NC_022997_1_1912872_1914077 | -
rxn00248_c0: (S)-malate:NAD+ oxidoreductase | NAD + L-Malate <-> H+ + NADH + Oxaloacetate | cytosol | 1.1.1.37 | NC_022997_1_500410_501351 | -
rxn00305_c0: GTP:oxaloacetate carboxy-lyase (adding GTP;phosphoenolpyruvate-forming) | Oxaloacetate + GTP -> CO2 + Phosphoenolpyruvate + GDP | cytosol | 4.1.1.32 | NC_022997_1_16330_18105 | -
rxn00148_c0: ATP:pyruvate 2-O-phosphotransferase | H+ + ADP + Phosphoenolpyruvate -> Pyruvate + ATP | cytosol | 2.7.1.40 | NC_022997_1_3189055_3190452 | -
rxn00304_c0: GTP:pyruvate 2-O-phosphotransferase | H+ + Phosphoenolpyruvate + GDP -> Pyruvate + GTP | cytosol | 2.7.1.40 | NC_022997_1_3189055_3190452 | -
rxn00411_c0: CTP:pyruvate 2-O-phosphotransferase | H+ + Phosphoenolpyruvate + CDP -> Pyruvate + CTP | cytosol | 2.7.1.40 | NC_022997_1_3189055_3190452 | -
rxn00460_c0: UTP:pyruvate 2-O-phosphotransferase | H+ + UDP + Phosphoenolpyruvate -> Pyruvate + UTP | cytosol | 2.7.1.40 | NC_022997_1_3189055_3190452 | -
rxn00517_c0: ITP:pyruvate 2-O-phosphotransferase | H+ + Phosphoenolpyruvate + IDP -> Pyruvate + ITP | cytosol | 2.7.1.40 | NC_022997_1_3189055_3190452 | -
rxn00519_c0: ITP:oxaloacetate carboxy-lyase (adding ITP; phosphoenolpyruvate-forming) | Oxaloacetate + ITP -> CO2 + Phosphoenolpyruvate + IDP | cytosol | 4.1.1.32 | NC_022997_1_16330_18105 | -
rxn00840_c0: dATP:pyruvate 2-O-phosphotransferase | H+ + Phosphoenolpyruvate + dADP -> Pyruvate + dATP | cytosol | 2.7.1.40 | NC_022997_1_3189055_3190452 | -
rxn01354_c0: dGTP:pyruvate 2-O-phosphotransferase | H+ + Phosphoenolpyruvate + dGDP -> Pyruvate + dGTP | cytosol | 2.7.1.40 | NC_022997_1_3189055_3190452 | -
rxn01667_c0: NTP:pyruvate O2-phosphotransferase | H+ + Phosphoenolpyruvate + NDP -> Pyruvate + NTP | cytosol | 2.7.1.40 | NC_022997_1_3189055_3190452 | -
rxn00283_c0: alanine racemase | L-Alanine <-> D-Alanine | cytosol | 5.1.1.10, 5.1.1.1 | NC_022997_1_2363851_2364846 | -